Path2Models BMID000000140611: beta-Alanine metabolism
Organism: Thiomicrospira crunogena (strain XCL-2)
3 reactions and 6 genes.
The model assigns no subsystems; reactions are grouped by the KEGG pathway of their KEGG reaction, so a group may be only a fragment of its pathway. Arrows are two-way because the pipeline did not curate directions.

reaction | equation | compartment | EC | gene rule | PMID
S-adenosylmethioninamine:spermidine 3-aminopropyltransferase | H(+) + 5'-S-methyl-5'-thioadenosine + spermine(4+) <-> spermidine(3+) + S-adenosylmethioninaminium | intracellular | 2.5.1.16, 2.5.1.22 | Tcr_0273 or MetaCyc_GHE8_273_MONOMER | -
(R)-Pantoate:beta-alanine ligase (AMP-forming) | H(+) + diphosphate(3-) + AMP + (R)-pantothenate <-> beta-alanine zwitterion + ATP + (R)-pantoate | intracellular | 6.3.2.1 | Tcr_1525 or MetaCyc_GHE8_1567_MONOMER | -
L-aspartate 1-carboxy-lyase (beta-alanine-forming) | H(+) + L-aspartate(1-) <-> CO(2) + beta-alanine zwitterion | intracellular | 4.1.1.11, 4.1.1.15 | Tcr_1522 or MetaCyc_GHE8_1564_MONOMER | -

Genes: Tcr_0273, MetaCyc_GHE8_273_MONOMER, Tcr_1525, MetaCyc_GHE8_1567_MONOMER, Tcr_1522, MetaCyc_GHE8_1564_MONOMER